Fructose and mannose metabolism in Escherichia coli KTE1
Subsystem of AGORA2 Escherichia coli KTE1, a genome-scale metabolic model of Escherichia coli KTE1, version 2.01. It holds 29 reactions and 60 genes.

reaction | equation | compartment | EC | gene rule | PMID
AMPGPH: alpha-D-mannosyl-3-phosphoglycerate phosphohydrolase | 2-(alpha-D-Mannosyl)-3-phosphoglycerate + H2O <-> H+ + 2(alpha-D-Mannosyl)-D-glycerate + phosphate | cytosol | - | WP_001309353.1 | -
DF2PP: D-Fructose 2-phosphate phosphatase | beta-D-Fructose 2-phosphate + H2O <-> D-Fructose + H+ + phosphate | cytosol | - | WP_001309561.1 | -
HEX7: Hexokinase (D-Fructose:ATP) | ATP + D-Fructose -> ADP + D-Fructose 6-phosphate + H+ | cytosol | 2.7.1.1, 2.7.1.4 | - | -
ADP1P: ADP:D-fructose-6-phosphate 1-phosphotransferase | ADP + D-Fructose 6-phosphate <-> AMP + D-Fructose 1,6-bisphosphate + H+ | cytosol | - | WP_001309865.1 or WAS_RS11675 or WP_000621642.1 | -
M1PD: mannitol-1-phosphate 5-dehydrogenase | D-Mannitol 1-phosphate + NAD+ <-> D-Fructose 6-phosphate + H+ + NADH | cytosol | 1.1.1.17 | (WP_071528398.1 or WP_000645425.1 or WP_071528403.1 or WP_071528357.1 or WP_071524622.1 or WAS_RS12525) or (WP_071528398.1 or WP_000645425.1 or WP_071528403.1 or WP_071528357.1 or WP_071524622.1 or WAS_RS12525) | -
MAN6PI: Mannose-6-Phosphate Isomerase | D-Mannose 6-phosphate <-> D-Fructose 6-phosphate | cytosol | 5.3.1.8 | WAS_RS20515 or WAS_RS22865 or WAS_RS20565 or WP_001170697.1 | -
SBTPD: sorbitol-6-phosphate dehydrogenase | NAD+ + D-Sorbitol 6-phosphate <-> D-Fructose 6-phosphate + H+ + NADH | cytosol | 1.1.1.140 | (WP_001513086.1 or WAS_RS09535 or WAS_RS17425) or (WAS_RS17425 or WAS_RS09535 or WP_001513086.1) | -
KHK: Ketohexokinase | ATP + D-Fructose -> ADP + D-Fructose 1-phosphate + H+ | cytosol | 2.7.1.3 | WAS_RS10610 | -
FBA2: D-Fructose 1-Phosphate D-Glyceraldehyde-3-Phosphate-Lyase | D-Fructose 1-phosphate <-> Dihydroxyacetone phosphate + D-Glyceraldehyde | cytosol | 4.1.2.13 | WAS_RS16265 or WP_001513382.1 | -
FCLPA: L-fuculose 1-phosphate aldolase | L-Fuculose 1-phosphate <-> Dihydroxyacetone phosphate + (S)-lactaldehyde | cytosol | 4.1.2.17 | (WAS_RS08100 or WAS_RS16950) or WAS_RS14950 | -
RMPA: Rhamnulose-1-phosphate aldolase | L-Rhamnulose 1-phosphate <-> Dihydroxyacetone phosphate + (S)-lactaldehyde | cytosol | 4.1.2.19 | WAS_RS10975 or WP_001179732.1 | -
TRIOK: Triokinase | ATP + D-Glyceraldehyde -> ADP + Glyceraldehyde 3-phosphate + H+ | cytosol | 2.7.1.28 | WAS_RS04805 or WP_001309311.1 | -
XYLI2: xylose isomerase | D-glucose <-> D-Fructose | cytosol | 5.3.1.5 | (WP_001149573.1 or WAS_RS12685) or (WP_000789993.1 or WAS_RS09510) | -
ETLPT: ATP:erythritol 4-phosphotransferase | ATP + Erythritol <-> ADP + D-Erythritol 4-phosphate | cytosol | - | WP_000136788.1 or WAS_RS10855 | -
FBP26: Fructose-2, 6-Bisphosphate 2-Phosphatase | beta-D-fructofuranose 2,6-bisphosphate(4-) + H2O -> D-Fructose 6-phosphate + phosphate | cytosol | 3.1.3.46 | WAS_RS10770 or WAS_RS04975 | -
FCI: L-fucose isomerase | L-fucose <-> L-fuculose | cytosol | 5.3.1.25 | WAS_RS16940 or WP_000724167.1 | -
FCLK: L-fuculokinase | ATP + L-fuculose -> ADP + L-Fuculose 1-phosphate + H+ | cytosol | 2.7.1.51 | WAS_RS16935 or WP_000808352.1 | -
FK: Fucokinase | ATP + L-fucose -> ADP + L-Fucose 1-phosphate + H+ | cytosol | 2.7.1.52 | WAS_RS19930 or WP_000091263.1 | -
HEX4: Hexokinase (D-Mannose:ATP) | ATP + D-Mannose -> ADP + H+ + D-Mannose 6-phosphate | cytosol | 2.7.1.1, 2.7.1.7 | - | -
PMANM: Phosphomannomutase | D-Mannose 1-phosphate <-> D-Mannose 6-phosphate | cytosol | 5.4.2.8 | WAS_RS20570 or WAS_RS20520 or WP_001027885.1 | -
MAN1PT2: Mannose-1-Phosphate Guanylyltransferase (GDP) | GDP + H+ + D-Mannose 1-phosphate -> GDP-alpha-D-mannose(2-) + phosphate | cytosol | 2.7.7.22 | (WAS_RS20565 or WAS_RS20515) or (WAS_RS20515 or WAS_RS20565) | -
GMAND: GDP-D-Mannose Dehydratase | GDP-alpha-D-mannose(2-) -> GDP-4-dehydro-6-deoxy-alpha-D-mannose(2-) + H2O | cytosol | 4.2.1.47 | WAS_RS20495 or WP_000048190.1 | -
GFUCS: GDP-L-Fucose Synthase | GDP-4-dehydro-6-deoxy-alpha-D-mannose(2-) + H+ + NADPH -> GDP-L-fucose(2-) + NADP+ | cytosol | 1.1.1.271 | WAS_RS20500 | -
MANA4: Alpha-galactosidase (EC 3.2.1.22) | H2O + mannotriose (beta-1,4) <-> D-Galactose + Melibiose | cytosol | 3.2.1.22 | WAS_RS09055 | -
MNLP: mannitol 1 phosphatase | H2O + D-Mannitol 1-phosphate -> D-Mannitol + phosphate | cytosol | - | WAS_RS01975 | -
RMI: L-rhamnose isomerase | L-Rhamnose <-> L-Rhamnulose | cytosol | 5.3.1.14 | (WP_001309886.1 or WAS_RS10970) or (WAS_RS10970 or WP_001309886.1) | -
RMK: rhamnulokinase | ATP + L-Rhamnulose -> ADP + H+ + L-Rhamnulose 1-phosphate | cytosol | 2.7.1.5 | WP_000144068.1 or WAS_RS10965 | -
SCALDOR: salicylaldehyde:NAD+ oxidoreductase | H2O + NAD+ + Salicylaldehyde <-> 2 H+ + NADH + Salicylic acid, o-Hydroxybenzoic acid | cytosol | - | WP_001289182.1 or WP_000799946.1 or WAS_RS13540 | -
SRBL1PR: L-sorbose 1-phosphate reductase | NADPH + L-Sorbose 1-phosphate <-> NADP+ + D-Sorbitol 6-phosphate | cytosol | 1.1.1.- | WP_000858557.1 or WP_000853233.1 or WAS_RS09560 | -